O-glycan degradation in Moraxella catarrhalis 101P30B1
Subsystem of AGORA2 Moraxella catarrhalis 101P30B1, a genome-scale metabolic model of Moraxella catarrhalis 101P30B1, version 2.01. It holds 4 reactions and 1 gene.
Reactions are grouped by the subsystem they have in other AGORA2 strains.

reaction | equation | compartment | EC | gene rule | PMID
GD1b synthase | CMP-N-acetyl-beta-neuraminate(2-) + ganglioside GM1 ⇌ CMP + GD1b + H+ | cytoplasm | - | E9Y_RS03450 | -
GD2 synthase | N-Acetyl-D-galactosaminyl-1,4-beta-N-acetylneuraminyl-2,3-alpha-D- galactosyl-1,4-beta-D-glucosylceramide + CMP-N-acetyl-beta-neuraminate(2-) ⇌ CMP + GD2 + H+ | cytoplasm | - | E9Y_RS03450 | -
GQ1 synthase | CMP-N-acetyl-beta-neuraminate(2-) + GT1a ⇌ CMP + GQ1 + H+ | cytoplasm | - | E9Y_RS03450 | -
GT1b synthase | CMP-N-acetyl-beta-neuraminate(2-) + N-acetylneuraminosyl-D-galactosyl-N-acetyl-D-galactosaminyl-(N-acetylneuraminosyl)-D-galactosyl-D-glucosylceramide dianion ⇌ CMP + GT1b + H+ | cytoplasm | - | E9Y_RS03450 | -